# De Novo Triacylglycerol Biosynthesis TG(16:0/20:4(5Z,8Z,11Z,14Z)/22:4(7Z,10Z,13Z,16Z)) (SMP0018012, PW018887)

Organism: Homo sapiens
Category: Metabolic

## Summary
A triglyceride (TG, triacylglycerol, TAG, or triacylglyceride) is an ester derived from glycerol and three fatty acids. Triglycerides are the main constituents of body fat in humans and other animals, as well as vegetable fat. They are also present in the blood to enable the bidirectional transference of adipose fat and blood glucose from the liver, and are a major component of human skin oils. (Wikipedia) De novo biosynthesis of triglycerides is also known as the phosphatidic acid pathway, and it is mainly associated with the liver and adipose tissue. All membrane-localized enzymes are coloured dark green in the image. First, dihydroxyacetone phosphate (or glycerone phosphate) from glycolysis is used by the cytosolic enzyme glycerol-3-phosphate dehydrogenase [NAD(+)] to synthesize sn-glycerol 3-phosphate. Second, the mitochondrial outer membrane enzyme glycerol-3-phosphate acyltransferase esterifies an acyl-group to the sn-1 position of sn-glycerol 3-phosphate to form 1-acyl-sn-glycerol 3-phosphate (lysophosphatidic acid or LPA). The next three steps are localized to the endoplasmic reticulum membrane. The enzyme 1-acyl-sn-glycerol-3-phosphate acyltransferase converts LPA into phosphatidic acid (1,2-diacyl-sn-glycerol 3-phosphate) by esterifying an acyl-group to the sn-2 position of the glycerol backbone. Next, magnesium-dependent phosphatidate phosphatase catalyzes the conversion of phosphatidic acid into diacylglycerol. Last, the enzyme diacylglycerol O-acyltransferase synthesizes triacylglycerol from diacylglycerol and a fatty acyl-CoA.

## Proteins
Glycerol-3-phosphate acyltransferase 1, mitochondrial (GPAM, Q9HCL2); Glycerol-3-phosphate dehydrogenase [NAD(+)], cytoplasmic (GPD1, P21695); 1-acyl-sn-glycerol-3-phosphate acyltransferase alpha (AGPAT1, Q99943); Diacylglycerol O-acyltransferase 1 (DGAT1, O75907); Phosphatidate phosphatase LPIN1 (LPIN1, Q14693)

## Metabolites
Adrenoyl-CoA; Arachidonyl-CoA; Coenzyme A; DG(16:0/20:4(5Z,8Z,11Z,14Z)/0:0); Dihydroxyacetone phosphate; Glycerol 3-phosphate; Hydrogen Ion; LPA(16:0/0:0); NAD; NADH; PA(16:0/20:4(5Z,8Z,11Z,14Z)); Palmityl-CoA; Phosphate; TG(16:0/20:4(5Z,8Z,11Z,14Z)/22:4(7Z,10Z,13Z,16Z)); Water

## Reactions
1. NADH + Dihydroxyacetone phosphate + Hydrogen Ion => NAD + Glycerol 3-phosphate; catalyst: Glycerol-3-phosphate dehydrogenase [NAD(+)], cytoplasmic (GPD1)
2. Palmityl-CoA + Glycerol 3-phosphate => Coenzyme A + LPA(16:0/0:0); catalyst: Glycerol-3-phosphate acyltransferase 1, mitochondrial (GPAM)
3. Arachidonyl-CoA + LPA(16:0/0:0) => Coenzyme A + PA(16:0/20:4(5Z,8Z,11Z,14Z)); catalyst: 1-acyl-sn-glycerol-3-phosphate acyltransferase alpha (AGPAT1)
4. Water + PA(16:0/20:4(5Z,8Z,11Z,14Z)) => DG(16:0/20:4(5Z,8Z,11Z,14Z)/0:0) + Phosphate; catalyst: Phosphatidate phosphatase LPIN1 (LPIN1)
5. DG(16:0/20:4(5Z,8Z,11Z,14Z)/0:0) + Adrenoyl-CoA => Coenzyme A + TG(16:0/20:4(5Z,8Z,11Z,14Z)/22:4(7Z,10Z,13Z,16Z)); catalyst: Diacylglycerol O-acyltransferase 1 (DGAT1)

## Linked pathways
Glycolysis via Dihydroxyacetone phosphate

## References
PMID 18238778, PMID 21873652, PMID 16214399, PMID 8944226, PMID 24549054, PMID 7772607, PMID 14702039, PMID 17974005